One subsystem of Lactobacillus acetotolerans strain UBA1029 (Tjmoutinho/Lactobacillus), a genome-scale metabolic model of Lactobacillus acetotolerans: 29 reactions and 25 genes.
The model file names no subsystems; reactions are grouped by the subsystem or pathway that their identifiers have in BiGG, VMH, KEGG or MetaCyc, so a group may be only a fragment of its pathway.

- ATP + CMP + H+ ⇌ ADP + CDP in the cytosol. ATP:CMP phosphotransferase (EC 2.7.4.14, 2.7.4.25), encoded by 1600_._10_._peg_._20.
- ATP + H+ + dCMP ⇌ ADP + dCDP in the cytosol. ATP:dCMP phosphotransferase (EC 2.7.4.14, 2.7.4.25), encoded by 1600_._10_._peg_._20.
- H2O + H+ + dCMP → NH3 + dUMP in the cytosol. dCMP aminohydrolase (EC 3.5.4.12), encoded by 1600_._10_._peg_._1071.
- ATP + Deoxyuridine ⇌ ADP + H+ + dUMP in the cytosol. ATP:deoxyuridine 5'-phosphotransferase (EC 2.7.1.21), encoded by 1600_._10_._peg_._200.
- ATP + H+ + dUMP ⇌ ADP + dUDP in the cytosol. ATP:dUMP phosphotransferase (EC 2.7.4.4, 2.7.4.9), encoded by 1600_._10_._peg_._583.
- 5-10-Methylenetetrahydrofolate + dUMP → dTMP + Dihydrofolate in the cytosol. 5,10-Methylenetetrahydrofolate:dUMP C-methyltransferase (EC 2.1.1.45), encoded by 1600_._10_._peg_._373.
- ATP + Thymidine ⇌ ADP + H+ + dTMP in the cytosol. ATP:thymidine 5'-phosphotransferase (EC 2.7.1.21), encoded by 1600_._10_._peg_._200.
- ATP + H+ + dTMP ⇌ ADP + dTDP in the cytosol. ATP:dTMP phosphotransferase (EC 2.7.4.12, 2.7.4.13, 2.7.4.9), encoded by 1600_._10_._peg_._560.
- ITP + Cytidine ⇌ CMP + H+ + IDP in the cytosol. ITP:cytidine 5'-phosphotransferase (EC 2.7.1.48), encoded by 1600_._10_._peg_._20.
- ITP + Uridine ⇌ H+ + IDP + UMP in the cytosol. ITP:uridine 5'-phosphotransferase (EC 2.7.1.48), encoded by 1600_._10_._peg_._98.
- GTP + Uridine ⇌ GDP + H+ + UMP in the cytosol. GTP:uridine 5'-phosphotransferase (EC 2.7.1.48), encoded by 1600_._10_._peg_._98.
- ATP + H+ + UMP ⇌ ADP + UDP in the cytosol. ATP:UMP phosphotransferase (EC 2.7.4.14, 2.7.4.22, 2.7.4.4), encoded by 1600_._10_._peg_._777 or 1600_._10_._peg_._583.
- ATP + Uridine ⇌ ADP + H+ + UMP in the cytosol. ATP:uridine 5'-phosphotransferase (EC 2.7.1.48), encoded by 1600_._10_._peg_._98.
- GTP + Cytidine ⇌ GDP + CMP + H+ in the cytosol. GTP:cytidine 5'-phosphotransferase (EC 2.7.1.-, 2.7.1.48), encoded by 1600_._10_._peg_._98.
- H2O + 2',3'-Cyclic CMP → H+ + 3'-CMP in the cytosol. 2',3'-Cyclic CMP 3'-nucleotidohydrolase (EC 3.1.4.16), encoded by 1600_._10_._peg_._33.
- H2O + 2',3'-Cyclic UMP → H+ + 3'-UMP in the cytosol. 2',3'-Cyclic UMP 3'-nucleotidohydrolase (EC 3.1.4.16), encoded by 1600_._10_._peg_._33.
- H2O + ATP + L-Glutamine + UTP → ADP + Phosphate + L-Glutamate + CTP + 2 H+ in the cytosol. UTP:L-glutamine amido-ligase (ADP-forming) (EC 6.3.4.2), encoded by 1600_._10_._peg_._427.
- ATP + NH3 + UTP ⇌ ADP + Phosphate + CTP + 2 H+ in the cytosol. UTP:ammonia ligase(ADP-forming) (EC 6.3.4.2), encoded by 1600_._10_._peg_._427.
- CTP + trdrd → H2O + dCTP + trdox in the cytosol. 2'-Deoxyuridine 5'-triphosphate:oxydized-thioredoxin 2'-oxidoreductase (EC 1.17.4.2), no gene assigned.
- NADPH + H+ + trdox ⇌ NADP + trdrd in the cytosol. NADPH:oxidized-thioredoxin oxidoreductase (EC 1.6.4.5, 1.8.1.9), encoded by 1600_._10_._peg_._490 or 1600_._10_._peg_._762.
- H2O + 2 ATP + L-Glutamine + H2CO3 → 2 ADP + Phosphate + L-Glutamate + 2 H+ + Carbamoylphosphate in the cytosol. hydrogen-carbonate:L-glutamine amido-ligase (ADP-forming, carbamate-phosphorylating) (EC 6.3.5.5), encoded by (1600_._10_._peg_._1331 or 1600_._10_._peg_._1332 or 1600_._10_._peg_._623) and 1600_._10_._peg_._624.
- ATP + Cytidine ⇌ ADP + CMP + H+ in the cytosol. ATP:cytidine 5'-phosphotransferase (EC 2.7.1.-, 2.7.1.213, 2.7.1.48), encoded by 1600_._10_._peg_._98.
- UTP + Cytidine ⇌ UDP + CMP + H+ in the cytosol. UTP:cytidine 5'-phosphotransferase (EC 2.7.1.48), encoded by 1600_._10_._peg_._98.
- H2O + H+ + Deoxycytidine → NH3 + Deoxyuridine in the cytosol. Deoxycytidine aminohydrolase (EC 3.5.4.14, 3.5.4.5), encoded by 1600_._10_._peg_._591.
- H2O + H+ + Cytidine → NH3 + Uridine in the cytosol. Cytidine aminohydrolase (EC 3.5.4.5), encoded by 1600_._10_._peg_._591.
- Phosphate + Uridine ⇌ Uracil + Ribose 1-phosphate in the cytosol. Uridine:phosphate alpha-D-ribosyltransferase (EC 2.4.2.2, 2.4.2.3), encoded by 1600_._10_._peg_._913 or 1600_._10_._peg_._914.
- Uracil + ribose-5-phosphate → H2O + Pseudouridine 5'-phosphate in the cytosol. uracil hydro-lyase (adding D-ribose 5-phosphate;pseudouridine-5'-phosphate-forming) (EC 3.2.-.-, 4.2.1.70), encoded by 1600_._10_._peg_._23 and 1600_._10_._peg_._625.
- Uracil + PRPP → PPi + H+ + UMP in the cytosol. UMP:diphosphate phospho-alpha-D-ribosyltransferase (EC 2.4.2.9), encoded by 1600_._10_._peg_._1268 and 1600_._10_._peg_._204.
- H2O + dUTP → PPi + 2 H+ + dUMP in the cytosol. dUTP nucleotidohydrolase (EC 3.6.1.19, 3.6.1.23), encoded by 1600_._10_._peg_._453 or 1600_._10_._peg_._411.

Subsystem: Pyrimidine metabolism